# Sphingolipid metabolism - Bacillus velezensis NAU-B3
KEGG pathway bamb00600
Organism: Bacillus velezensis NAU-B3 (Prokaryotes > Bacteria > Bacilli > Bacillus)
The steps and any description are KEGG's general ones. This genome's genes are matched to them by orthology.
Class: Metabolism > Lipid metabolism

## Reactions
- Digalactosylceramide => Galactosylceramide. Digalactosylceramide + H2O <=> Galactosylceramide + D-Galactose (R04019, EC 3.2.1.22). Catalysed by alpha-galactosidase: melA1 (BAPNAU_2889).
- Glucosylceramide => N-Acylsphingosine. Glucosylceramide + H2O <=> D-Glucose + N-Acylsphingosine (R01498, EC 3.2.1.45). Catalysed by glucosylceramidase: GBA (BAPNAU_1810).
- alpha-D-Galactosyl-(1->4)-beta-D-galactosyl-(1->4)-beta-D-glucosyl-(1<->1)-ceramide => Lactosylceramide. alpha-D-Galactosyl-(1->4)-beta-D-galactosyl-(1->4)-beta-D-glucosyl-(1<->1)-ceramide + H2O <=> D-Galactose + Lactosylceramide (R03618, EC 3.2.1.22). Catalysed by alpha-galactosidase: melA1.
- D-Glucosylsphingosine => Sphingosine. D-Glucosylsphingosine + H2O <=> D-Glucose + Sphingosine (R13178, EC 3.2.1.45). Catalysed by glucosylceramidase: GBA.
